A KEGG organism pathway
Organism: Gardnerella vaginalis ATCC 14019 (Prokaryotes > Bacteria > Actinomycetota > Gardnerella)
Genes are placed on KEGG's reference pathway by orthology. The organism may not use every step.

Reactions
  Ammonia => L-Glutamine. ATP + L-Glutamate + Ammonia <=> ADP + Orthophosphate + L-Glutamine (R00253, EC 6.3.1.2). Catalysed by glutamine synthetase: glnA (HMPREF0421_20521), glnA (HMPREF0421_20432).
  CO2 => HCO3-. HCO3- + H+ <=> CO2 + H2O (R10092, EC 4.2.1.1). Catalysed by carbonic anhydrase: cah (HMPREF0421_20156).

This pathway is Nitrogen metabolism - Gardnerella vaginalis ATCC 14019.
KEGG pathway gvg00910
Class: Metabolism > Energy metabolism
